Pentose and glucuronate interconversions in Escherichia coli KTE72
Subsystem of AGORA2 Escherichia coli KTE72, a genome-scale metabolic model of Escherichia coli KTE72, version 2.01. It holds 30 reactions and 56 genes.

- 2-Dehydro-3-deoxy-L-pentonate <-> glycolaldehyde + Pyruvate in the cytosol. 2-dehydro-3-deoxy-D-pentonate aldolase, encoded by WP_001198716.1 or WP_001116472.1.
- 2-Dehydro-3-deoxy-D-fuconate <-> (R)-lactaldehyde + Pyruvate in the cytosol. 2-Dehydro-3-deoxy-D-fuconate glycolaldehyde, encoded by WP_001198716.1 or WP_001116472.1.
- H+ + (R)-lactaldehyde + NADH <-> (R)-propane-1,2-diol + NAD+ in the cytosol. lacaldehyde reductase (R-propane-1,2-diol forming) (EC 1.1.1.77), encoded by WP_001350150.1 or A1UG_RS06115.
- D-ribulose 5-phosphate(2-) <-> D-Arabinose 5-phosphate in the cytosol. arabinose-5-phosphate isomerase (EC 5.3.1.13), encoded by (A1UG_RS05245 or A1UG_RS03970 or A1UG_RS05925) or A1UG_RS05775.
- D-Arabinose + ATP <-> ADP + D-Arabinose 5-phosphate + H+ in the cytosol. ATP:D-arabinose 5-phosphotransferase, encoded by A1UG_RS01465 or A1UG_RS00715.
- D-Altronate -> 2-Dehydro-3-deoxy-D-gluconate + H2O in the cytosol. altronate hydrolase (EC 4.2.1.7), encoded by A1UG_RS04450 or WP_001199372.1.
- 2-Dehydro-3-deoxy-D-gluconate + ATP -> 2-Dehydro-3-deoxy-D-gluconate 6-phosphate + ADP + H+ in the cytosol. 2-dehydro-3-deoxygluconokinase (EC 2.7.1.178, 2.7.1.45), encoded by A1UG_RS02295.
- 2-Dehydro-3-deoxy-D-gluconate + NAD+ <-> 2,5-Diketo-3-deoxy-D-gluconate + H+ + NADH in the cytosol. 2-deoxy-D-gluconate 3-dehydrogenase, encoded by A1UG_RS05780 or WP_000602503.1.
- L-arabinose <-> L-Ribulose in the cytosol. L-arabinose isomerase (EC 5.3.1.4), encoded by (A1UG_RS23625 or WP_000151721.1) or (A1UG_RS13120 or WP_001518624.1 or A1UG_RS10595).
- 2-Deoxy-D-gluconate + NAD+ <-> 3-Dehydro-2-deoxy-D-gluconate + H+ + NADH in the cytosol. 2-deoxy-D-gluconate 3-dehydrogenase, encoded by A1UG_RS05780 or WP_000602503.1.
- D-ribose <-> D-ribulose in the cytosol. D ribose aldose ketose isomerase, encoded by A1UG_RS14455.
- L-Galactono-1,4-lactone + O2 <-> L-ascorbate + Hydrogen peroxide + H+ in the cytosol. L-Galactono-1,4-lactone:oxygen 3-oxidoreductase, encoded by WP_000853959.1.
- D-gluconate + NAD+ <-> 5-Dehydro-D-gluconate + H+ + NADH in the cytosol. D-Gluconate:NAD+ 5-oxidoreductase, encoded by WP_000998695.1.
- gamma-D-Galactonolactone + H2O <-> D-Galactonate + H+ in the cytosol. D-Galactono-1,4-lactone hydroxyacylhydrolase, encoded by WP_000635528.1.
- ATP + D-Galacturonate <-> ADP + D-Galacturonate 1-phosphate in the cytosol. ATP:D-galacturonate 1-phosphotransferase, encoded by WP_001295424.1.
- D-glucuronate <-> D-Fructuronate in the cytosol. glucuronate isomerase (D-glucuronate) (EC 5.3.1.12), encoded by A1UG_RS04445 or WP_000187442.1.
- D-Mannonate + NAD+ <-> D-Fructuronate + H+ + NADH in the cytosol. Mannonate oxidoreductase (EC 1.1.1.57), encoded by (A1UG_RS04875 or A1UG_RS20610 or WP_001091922.1) or (WP_001370864.1 or WP_001560775.1).
- D-Galacturonate <-> D-Tagaturonate in the cytosol. glucuronate isomerase (D-galacturonate) (EC 5.3.1.12), encoded by WP_000187442.1 or A1UG_RS04445.
- D-Altronate + NAD+ <-> H+ + NADH + D-Tagaturonate in the cytosol. tagaturonate reductase (EC 1.1.1.58), encoded by WP_001518609.1 or A1UG_RS13510.
- 3-keto-L-gulonate-6-phosphate + H+ -> CO2 + L-Xylulose 5-phosphate in the cytosol. 3-keto-L-gulonate 6-phosphate decarboxylase (EC 4.1.1.85), encoded by A1UG_RS21430.
- L-Ribulose 5-phosphate <-> L-Xylulose 5-phosphate in the cytosol. L-ribulose-5-phosphate 3-epimerase (EC 5.1.3.22, 5.-.-.-), encoded by 1182679.3.3878_38.peg or 1182679.3.4817_37.peg or 1182679.3.4972_38.peg.
- D-Mannonate -> 2-Dehydro-3-deoxy-D-gluconate + H2O in the cytosol. D-mannonate hydrolyase (EC 4.2.1.8), encoded by A1UG_RS20615 or WP_000438582.1.
- ATP + D-ribulose 5-phosphate(2-) <-> ADP + H+ + D-Ribulose 1,5-bisphosphate in the cytosol. ATP:D-ribulose-5-phosphate 1-phosphotransferase (EC 2.7.1.19), encoded by WP_001274684.1 or A1UG_RS23990.
- L-Ribulose 5-phosphate <-> D-xylulose 5-phosphate(2-) in the cytosol. L-ribulose-phosphate 4-epimerase (EC 5.1.3.4), encoded by WP_001170780.1 or A1UG_RS23630 or WP_000893156.1 or WP_000888698.1.
- ATP + L-xylulose <-> ADP + H+ + L-Xylulose 1-phosphate in the cytosol. Rhamnulokinase (EC 2.7.1.5), encoded by A1UG_RS00365 or WP_000144110.1.
- UDPglucose <-> H2O + UDP-4-dehydro-6-deoxy-D-glucose in the cytosol. UDP-glucose 4,6-hydro-lyase (UDP-4-dehydro-6-deoxy-D-glucose-forming), encoded by WP_000438582.1 or A1UG_RS20615.
- H2O + 2 NAD+ + UDPglucose <-> 3 H+ + 2 NADH + UDP-D-glucuronate in the cytosol. UDPglucoseNAD+ oxidoreductase (EC 1.1.1.22), encoded by A1UG_RS10715 or WP_000704864.1.
- aldehydo-D-xylose <-> D-xylulose in the cytosol. xylose isomerase (EC 5.3.1.5), encoded by (WP_001149592.1 or A1UG_RS02105) or (WP_000789981.1 or A1UG_RS22625).
- 3-dehydro-L-gulonate + NADP+ <-> (4R,5S)-4,5,6-trihydroxy-2,3-dioxohexanoate + H+ + NADPH in the cytosol. 3-Dehydro-L-gulonate:NAD+ 2-oxidoreductase (EC 1.1.1.130), encoded by (WP_000869017.1 or A1UG_RS02055) or (WP_000869017.1 or A1UG_RS02055).
- (4R,5S)-4,5,6-trihydroxy-2,3-dioxohexanoate + H+ + NADH -> 3-dehydro-L-gulonate + NAD+ in the cytosol. 2,3 dioxo-L-gulonate reductase (EC 1.1.1.-), encoded by (A1UG_RS02055 or WP_000869017.1) or (WP_000869017.1 or A1UG_RS02055).

Genes: WP_001198716.1, WP_001116472.1, WP_000869017.1, A1UG_RS02055, A1UG_RS05245, A1UG_RS03970, A1UG_RS05925, A1UG_RS05775, A1UG_RS04450, WP_001199372.1, A1UG_RS01465, A1UG_RS00715, A1UG_RS23625, WP_000151721.1, A1UG_RS13120, WP_001518624.1, A1UG_RS10595, A1UG_RS02295, A1UG_RS05780, WP_000602503.1, A1UG_RS14455, WP_000853959.1, WP_000998695.1, WP_000635528.1, WP_001295424.1, A1UG_RS04445, WP_000187442.1, A1UG_RS21430, WP_001350150.1, A1UG_RS06115, A1UG_RS04875, A1UG_RS20610, WP_001091922.1, WP_001370864.1, WP_001560775.1, A1UG_RS20615, WP_000438582.1, WP_001274684.1, A1UG_RS23990, 1182679.3.3878_38.peg, 1182679.3.4817_37.peg, 1182679.3.4972_38.peg, WP_001170780.1, A1UG_RS23630, WP_000893156.1, WP_000888698.1, A1UG_RS00365, WP_000144110.1, WP_001518609.1, A1UG_RS13510, A1UG_RS10715, WP_000704864.1, WP_001149592.1, A1UG_RS02105, WP_000789981.1, A1UG_RS22625